AGORA2 Escherichia coli EPECa12: Cell wall biosynthesis
Organism: Escherichia coli EPECa12
39 reactions and 34 genes.

- CMP + 2 H+ + Plasmenylethanolamine <-> 1-Alkenyl-2-acylglycerol + CDP-ethanolamine(1-) in the cytosol. R07384, encoded by WP_000964131.1 or BD53_RS22830.
- Ethanolamine -> Acetaldehyde + Ammonium in the cytosol. Ethanolamine ammonia-lyase (EC 4.3.1.7), encoded by BD53_RS11080 or (WP_000372364.1 or BD53_RS11085) or (BD53_RS17430 or WP_000423742.1).
- Ethanolamine + phosphate -> (2-Aminoethyl)phosphonate + Hydrogen peroxide in the cytosol. Ethanolamine phosphorylase (EC 4.99.1.-), encoded by BD53_RS06155.
- Acetyl-CoA + D-Glucosamine 1-phosphate -> N-Acetyl-D-glucosamine 1-phosphate + CoA + H+ in the cytosol. glucosamine-1-phosphate N-acetyltransferase (EC 2.3.1.157), encoded by 670896.3.4344_5_4.peg.
- ATP + Ammonium + Undecaprenyl-diphospho-N-acetylmuramoyl-(N-acetylglucosamine)-L-alanyl-D-glutamyl-L-lysyl-D-alanyl-D-alanine -> ADP + H+ + phosphate + Undecaprenyl-diphospho-N-acetylmuramoyl-(N-acetylglucosamine)-L-alanyl-D-glutaminyl-L-lysyl-D-alanyl-D-alanine in the cytosol. glutamine synthetase (uaaAgld) (EC 6.3.1.2), encoded by BD53_RS03475.
- 3-hydroxyadipyl-CoA + NAD+ -> 2 H+ + NADH + 3-Oxoadipyl-CoA in the cytosol. 3-hydroxybutyryl-CoA dehydrogenase (EC 1.1.1.157), no gene assigned.
- Glycerol 3-phosphate + fa6coa,Iso-C16:0 CoA Isohexadecanoyl-CoA <-> 1-hexadecanoyl-sn-glycerol 3-phosphate + CoA in the cytosol. Hexadecanoyl(palmitoyl)-glycerol-3-phosphate O-acyltransferase, encoded by (WP_001272796.1 or BD53_RS02555) or (BD53_RS07625 and BD53_RS17935).
- D-Glucosamine 1-phosphate <-> D-Glucosamine 6-phosphate in the cytosol. phosphoglucosamine mutase (EC 5.4.2.10), encoded by 670896.3.3691_3.peg.
- Glycerol 3-phosphate + Stearoyl-CoA (n-C18:0CoA) -> 1-octadecanoyl-sn-glycerol 3-phosphate + CoA in the cytosol. Stearoyl-glycerol-3-phosphate O-acyltransferase, encoded by (WP_001272796.1 or BD53_RS02555) or (BD53_RS07625 and BD53_RS17935).
- Glycerol 3-phosphate + Tetradecanoyl-CoA (n-C14:0CoA) <-> 1-tetradecanoyl-sn-glycerol 3-phosphate + CoA in the cytosol. Tetradecanoyl-CoA(myristoyl)-glycerol-3-phosphate O-acyltransferase, encoded by (BD53_RS02555 or WP_001272796.1) or (BD53_RS17935 and BD53_RS07625).
- dTDP-4-dehydro-6-deoxy-alpha-D-glucose(2-) + L-glutamate -> 2-Oxoglutarate + dTDP-4-amino-4,6-dideoxy-D-galactose in the cytosol. dTDP-4-amino-4,6-dideoxy-D-glucose transaminase (EC 2.6.1.59), encoded by BD53_RS03850.
- Acetyl-CoA + dTDP-4-amino-4,6-dideoxy-D-galactose -> CoA + dTDP-4-acetamido-4,6-dideoxy-D-galactose + H+ in the cytosol. dTDP-4-amino-4,6-dideoxy-D-glucose acetyltransferase (EC 2.3.1.210), encoded by BD53_RS03855.
- dTDP-4-dehydro-6-deoxy-alpha-D-glucose(2-) -> dTDP-4-dehydro-6-deoxy-L-mannose(2-) in the cytosol. DTDP-4-Dehydrorhamnose 3, 5-Epimerase (EC 5.1.3.13), no gene assigned.
- Myristoyllipoteichoic acid (n=24), linked, unsubstituted + 24 UDP-N-acetyl-alpha-D-glucosamine(2-) <-> 24 H+ + Myristoyllipoteichoic acid (n=24), linked, N-acetyl-D-glucosamine + 24 UDP in the cytosol. myristoyl-lipoteichoic acid synthesis (n=24), linked, N-acetylglucosamine substituted (EC 2.7.8.-), encoded by BD53_RS03885.
- Palmitoyllipoteichoic acid (n=24), linked, unsubstituted + 24 UDP-N-acetyl-alpha-D-glucosamine(2-) <-> 24 H+ + Palmitoyllipoteichoic acid (n=24), linked, N-acetyl-D-glucosamine + 24 UDP in the cytosol. palmitoyl-lipoteichoic acid synthesis (n=24), linked, N-acetylglucosamine substituted (EC 2.7.8.-), encoded by BD53_RS03885.
- Stearoyllipoteichoic acid (n=24), linked, unsubstituted + 24 UDP-N-acetyl-alpha-D-glucosamine(2-) <-> 24 H+ + Stearoyllipoteichoic acid (n=24), linked, N-acetyl-D-glucosamine + 24 UDP in the cytosol. stearoyl-lipoteichoic acid synthesis (n=24), linked, N-acetylglucosamine substituted (EC 2.7.8.-), encoded by BD53_RS03885.
- Anteisopentadecanoyllipoteichoic acid (n=24), linked, unsubstituted + 24 UDP-N-acetyl-alpha-D-glucosamine(2-) <-> Anteisopentadecanoyllipoteichoic acid (n=24), linked, N-acetyl-D-glucosamine + 24 H+ + 24 UDP in the cytosol. anteisopentadecanoyl-lipoteichoic acid synthesis (n=24), linked, N-acetylglucosamine substituted (EC 2.7.8.-), encoded by BD53_RS03885.
- Anteisoheptadecanoyllipoteichoic acid (n=24), linked, unsubstituted + 24 UDP-N-acetyl-alpha-D-glucosamine(2-) <-> Anteisoheptadecanoyllipoteichoic acid (n=24), linked, N-acetyl-D-glucosamine + 24 H+ + 24 UDP in the cytosol. anteisoheptadecanoyl-lipoteichoic acid synthesis (n=24), linked, N-acetylglucosamine substituted (EC 2.7.8.-), encoded by BD53_RS03885.
- Isotetradecanoyllipoteichoic acid (n=24), linked, unsubstituted + 24 UDP-N-acetyl-alpha-D-glucosamine(2-) <-> 24 H+ + Isotetradecanoyllipoteichoic acid (n=24), linked, N-acetyl-D-glucosamine + 24 UDP in the cytosol. isotetradecanoyl-lipoteichoic acid synthesis (n=24), linked, N-acetylglucosamine substituted (EC 2.7.8.-), encoded by BD53_RS03885.
- Isopentadecanoyllipoteichoic acid (n=24), linked, unsubstituted + 24 UDP-N-acetyl-alpha-D-glucosamine(2-) <-> 24 H+ + Isopentadecanoyllipoteichoic acid (n=24), linked, N-acetyl-D-glucosamine + 24 UDP in the cytosol. isopentadecanoyl-lipoteichoic acid synthesis (n=24), linked, N-acetylglucosamine substituted (EC 2.7.8.-), encoded by BD53_RS03885.
- Isohexadecanoyllipoteichoic acid (n=24), linked, unsubstituted + 24 UDP-N-acetyl-alpha-D-glucosamine(2-) <-> 24 H+ + Isohexadecanoyllipoteichoic acid (n=24), linked, N-acetyl-D-glucosamine + 24 UDP in the cytosol. isohexadecanoyl-lipoteichoic acid synthesis (n=24), linked, N-acetylglucosamine substituted (EC 2.7.8.-), encoded by BD53_RS03885.
- Isoheptadecanoyllipoteichoic acid (n=24), linked, unsubstituted + 24 UDP-N-acetyl-alpha-D-glucosamine(2-) <-> 24 H+ + Isoheptadecanoyllipoteichoic acid (n=24), linked, N-acetyl-D-glucosamine + 24 UDP in the cytosol. isoheptadecanoyl-lipoteichoic acid synthesis (n=24), linked, N-acetylglucosamine substituted (EC 2.7.8.-), encoded by BD53_RS03885.
- H+ + NADPH + UDP-N-acetyl-3-O-(1-carboxyvinyl)-D-glucosamine -> NADP+ + UDP-N-acetylmuramate in the cytosol. UDP-N-acetylenolpyruvoylglucosamine reductase (EC 1.1.1.158), encoded by WP_001016666.1 or BD53_RS02945.
- L-alanine + ATP + UDP-N-acetylmuramate -> ADP + H+ + phosphate + UDP-N-acetylmuramoyl-L-alanine in the cytosol. UDP-N-acetylmuramoyl-L-alanine synthetase (EC 6.3.2.8), encoded by BD53_RS22810 or (WP_000919231.1 or WP_000044868.1).
- ATP + D-Glutamate + UDP-N-acetylmuramoyl-L-alanine -> ADP + H+ + phosphate + UDP-N-acetylmuramoyl-L-alanyl-D-glutamate in the cytosol. UDP-N-acetylmuramoyl-L-alanyl-D-glutamate synthetase (EC 6.3.2.9), encoded by BD53_RS22825.
- ATP + L-lysine + UDP-N-acetylmuramoyl-L-alanyl-D-glutamate <-> ADP + H+ + phosphate + UDP-N-acetylmuramoyl-L-alanyl-alpha-D-glutamyl-L-lysine in the cytosol. UDP-N-acetylmuramoyl-L-alanyl-D-glutamate:L-lysine ligase, encoded by WP_000192748.1 or BD53_RS08660.
- meso-2,6-Diaminoheptanedioate + ATP + UDP-N-acetylmuramoyl-L-alanyl-D-glutamate -> ADP + H+ + phosphate + UDP-N-acetylmuramoyl-L-alanyl-D-gamma-glutamyl-meso-2,6-diaminopimelate in the cytosol. UDP-N-acetylmuramoyl-L-alanyl-D-glutamyl-meso-2,6-diaminopimelate synthetase (EC 6.3.2.13), encoded by BD53_RS22840.
- D-Alanyl-D-alanine + ATP + UDP-N-acetylmuramoyl-L-alanyl-D-gamma-glutamyl-meso-2,6-diaminopimelate -> ADP + H+ + phosphate + UDP-N-acetylmuramoyl-L-alanyl-D-glutamyl-meso-2,6-diaminopimeloyl-D-alanyl-D-alanine in the cytosol. UDP-N-acetylmuramoyl-L-alanyl-D-glutamyl-meso-2,6-diaminopimeloyl-D-alanyl-D-alanine synthetase (EC 6.3.2.15), no gene assigned.
- Undecaprenyl phosphate + UDP-N-acetylmuramoyl-L-alanyl-D-glutamyl-meso-2,6-diaminopimeloyl-D-alanyl-D-alanine -> Undecaprenyl-diphospho-N-acetylmuramoyl-L-alanyl-D-glutamyl-meso-2,6-diaminopimeloyl-D-alanyl-D-alanine + UMP in the cytosol. phospho-N-acetylmuramoyl-pentapeptide-transferase (meso-2,6-diaminopimelate) (EC 2.7.8.13), encoded by BD53_RS22830 or WP_000964131.1.
- UDP-N-acetyl-alpha-D-glucosamine(2-) + Undecaprenyl-diphospho-N-acetylmuramoyl-L-alanyl-D-glutamyl-meso-2,6-diaminopimeloyl-D-alanyl-D-alanine -> H+ + Undecaprenyl-diphospho-N-acetylmuramoyl-(N-acetylglucosamine)-L-ala-D-glu-meso-2,6-diaminopimeloyl-D-ala-D-ala + UDP in the cytosol. UDP-N-acetylglucosamine-N-acetylmuramyl-(pentapeptide)pyrophosphoryl-undecaprenol N-acetylglucosamine transferase (EC 2.4.1.227), encoded by WP_000016559.1 or BD53_RS22815.
- ATP + Ammonium + Undecaprenyl-diphospho-N-acetylmuramoyl-(N-acetylglucosamine)-L-ala-D-glu-meso-2,6-diaminopimeloyl-D-ala-D-ala -> ADP + H+ + phosphate + Undecaprenyl-diphospho-N-acetylmuramoyl-(N-acetylglucosamine)-L-alanyl-D-glutaminyl-meso-2,6-diaminopimeloyl-D-alanyl-D-alanine in the cytosol. glutamine synthetase (uaagmda) (EC 6.3.1.2), encoded by BD53_RS03475.
- Peptidoglycan polymer (n-1 subunits) + H+ + Undecaprenyl-diphospho-N-acetylmuramoyl-(N-acetylglucosamine)-L-ala-D-glu-meso-2,6-diaminopimeloyl-D-ala-D-ala -> Peptidoglycan polymer (n subunits) + CO2 + Undecaprenyl diphosphate in the cytosol. Peptidoglycan subunit synthesis, encoded by BD53_RS22540 or BD53_RS06030.
- H2O + Undecaprenyl diphosphate -> H+ + phosphate + Undecaprenyl phosphate in the cytosol. undecaprenyl-diphosphatase (EC 3.6.1.27), encoded by WP_001324525.1.
- UDP-N-acetyl-alpha-D-glucosamine(2-) + Undecaprenyl phosphate -> UMP + Undecaprenyl diphospho N-acetyl-glucosamine in the cytosol. UDP-N-acetylglucosamine:undecaprenylphosphate N-acetylglucosamine -1-phosphate transferase (EC 2.7.8.33), encoded by BD53_RS03885.
- UDP-N-acetylmuramoyl-L-alanyl-gamma-D-glutamyl-L-lysyl-D-alanyl-D-alanine + Undecaprenyl phosphate -> Undecaprenyl-diphospho-N-acetylmuramoyl-L-alanyl-gamma-D-glutamyl-L-lysyl-D-alanyl-D-alanine + UMP in the cytosol. phospho-N-acetylmuramoyl-pentapeptide-transferase (gamma-glutamate) (EC 2.7.8.13), encoded by BD53_RS22830 or WP_000964131.1.
- Undecaprenyl-diphospho-N-acetylmuramoyl-L-alanyl-gamma-D-glutamyl-L-lysyl-D-alanyl-D-alanine + UDP-N-acetyl-alpha-D-glucosamine(2-) -> H+ + Undecaprenyl-diphospho-N-acetylmuramoyl-(N-acetylglucosamine)-L-alanyl-gamma-D-glutamyl-L-lysyl-D-alanyl-D-alanine + UDP in the cytosol. UDP-N-acetylglucosamine-N-acetylmuramyl-(pentapeptide)pyrophosphoryl-undecaprenol N-acetylglucosamine transferase (EC 2.4.1.227), encoded by BD53_RS22815 or WP_000016559.1.
- ATP + Ammonium + Undecaprenyl-diphospho-N-acetylmuramoyl-(N-acetylglucosamine)-L-alanyl-gamma-D-glutamyl-L-lysyl-D-alanyl-D-alanine -> ADP + H+ + phosphate + Undecaprenyl-diphospho-N-acetylmuramoyl-(N-acetylglucosamine)-L-alanyl-D-isoglutaminyl-L-lysyl-D-alanyl-D-alanine in the cytosol. glutamine synthetase (uaaGgla) (EC 6.3.1.2), encoded by BD53_RS03475.
- Farnesyl diphosphate + 8 Isopentenyl diphosphate -> 8 Diphosphate + Undecaprenyl diphosphate in the cytosol. Undecaprenyl diphosphate synthase (EC 2.5.1.31), encoded by BD53_RS22425.
- 2-Octaprenyl-6-methoxy-1,4-benzoquinone + S-Adenosyl-L-methionine -> 2-Octaprenyl-3-methyl-6-methoxy-1,4-benzoquinone + S-Adenosyl-L-homocysteine + H+ in the cytosol. URFGTT (EC 2.1.1.-), encoded by 670896.3.4437_13.peg.